AGORA2 Escherichia coli P0299917 1: Lipopolysaccharide biosynthesis
Organism: Escherichia coli P0299917 1
30 reactions and 22 genes.

1. 3-deoxy-D-manno-octulosonic-acid 8-phosphate synthease, reversible, EC 2.5.1.55
   D-Arabinose 5-phosphate + H2O + Phosphoenolpyruvate ⇌ 3-Deoxy-D-manno-octulosonate 8-phosphate + phosphate  (cytosol)
   Genes: ECP02999171_RS07755

2. 3-deoxy-manno-octulosonate-8-phosphatase, EC 3.1.3.45
   H2O + 3-Deoxy-D-manno-octulosonate 8-phosphate → 3-Deoxy-D-manno-2-octulosonate + phosphate  (cytosol)
   Genes: ECP02999171_RS20005

3. 3-deoxy-manno-octulosonate cytidylyltransferase, EC 2.7.7.38
   CTP + 3-Deoxy-D-manno-2-octulosonate → CMP-3-deoxy-D-manno-octulosonate + Diphosphate  (cytosol)
   Genes: ECP02999171_RS05975

4. 3-deoxy-D-manno-octulosonic acid transferase, EC 2.4.99.13
   CMP-3-deoxy-D-manno-octulosonate + KDO-lipid IV(A) ⇌ CMP + H+ + KDO(2)-lipid IV(A)  (cytosol)

5. Endotoxin Synthesis (lauroyl transferase), EC 2.3.1.-
   Dodecanoyl-ACP (n-C12:0ACP) + KDO(2)-lipid IV(A) → acyl carrier protein + KDO(2)-lipid IV(A) with laurate  (cytosol)
   Genes: ECP02999171_RS15470 or ECP02999171_RS06700 or ECP02999171_RS12165

6. Endotoxin Synthesis (myristoyl transferase), EC 2.3.1.-
   KDO(2)-lipid IV(A) with laurate + Myristoyl-ACP (n-C14:0ACP) → acyl carrier protein + KDO(2)-lipid (A)  (cytosol)

7. heptosyltransferase I (LPS core synthesis), EC 2.4.1.-
   ADP-L-glycero-D-manno-heptose + KDO(2)-lipid (A) → ADP + H+ + heptosyl-kdo2-lipidA  (cytosol)
   Genes: ECP02999171_RS23075

8. heptosyltransferase II (LPS core synthesis), EC 2.4.1.-
   ADP-L-glycero-D-manno-heptose + heptosyl-kdo2-lipidA → ADP + H+ + heptosyl-heptosyl-kdo2-lipidA  (cytosol)
   Genes: ECP02999171_RS23070

9. LPS heptose kinase I (LPS core synthesis), EC 2.7.1.166
   ATP + heptosyl-heptosyl-kdo2-lipidA → ADP + H+ + phospho-heptosyl-heptosyl-kdo2-lipidA  (cytosol)
   Genes: ECP02999171_RS23110

10. heptosyltransferase III (LPS core synthesis), EC 2.4.1.-
   ADP-L-glycero-D-manno-heptose + phospho-heptosyl-heptosyl-kdo2-lipidA → ADP + H+ + heptosyl-phospho-heptosyl-heptosyl-kdo2-lipidA  (cytosol)
   Genes: ECP02999171_RS23120

11. LPS heptose kinase II (LPS core synthesis), EC 2.7.1.167
   ATP + heptosyl-phospho-heptosyl-heptosyl-kdo2-lipidA → ADP + H+ + phospho-heptosyl-phospho-heptosyl-heptosyl-kdo2-lipidA  (cytosol)
   Genes: ECP02999171_RS23095

12. 3-deoxy-D-manno-octulosonic acid transferase III (LPS core biosynthesis), EC 2.4.99.12
   CMP-3-deoxy-D-manno-octulosonate + phospho-heptosyl-phospho-heptosyl-heptosyl-kdo2-lipidA → CMP + H+ + kdo-phospho-heptosyl-phospho-heptosyl-heptosyl-kdo2-lipidA  (cytosol)

13. rhamnosyltransferase I (LPS core biosynthesis), EC 2.4.1.-
   dTDP-L-rhamnose + kdo-phospho-heptosyl-phospho-heptosyl-heptosyl-kdo2-lipidA → dTDP + H+ + inner core oligosaccharide lipid A (E coli)  (cytosol)

14. glucosyltransferase I (LPS core synthesis), EC 2.4.1.-
   inner core oligosaccharide lipid A (E coli) + UDPglucose → glucosyl-inner core oligosaccharide lipid A + H+ + UDP  (cytosol)
   Genes: ECP02999171_RS23115

15. galactosyltransferase I (LPS core synthesis), EC 2.4.1.-
   glucosyl-inner core oligosaccharide lipid A + UDPglucose → galactosyl-glucosyl-inner core oligosaccharide lipid A + H+ + UDP  (cytosol)

16. glucosyltransferase II (LPS core synthesis), EC 2.4.1.-
   galactosyl-glucosyl-inner core oligosaccharide lipid A + UDPglucose → glucosyl-galactosyl-glucosyl-inner core oligosaccharide lipid A + H+ + UDP  (cytosol)

17. glucosyltransferase III (LPS core synthesis), EC 2.4.1.-
   glucosyl-galactosyl-glucosyl-inner core oligosaccharide lipid A + UDPglucose → glucosyl-glucosyl-galactosyl-glucosyl-inner core oligosaccharide lipid A + H+ + UDP  (cytosol)
   Genes: ECP02999171_RS23090

18. heptosyltransferase IV (LPS core synthesis), EC 2.4.1.56
   ADP-L-glycero-D-manno-heptose + glucosyl-glucosyl-galactosyl-glucosyl-inner core oligosaccharide lipid A → ADP + core oligosaccharide lipid A + H+  (cytosol)

19. 3-deoxy-D-manno-octulosonic acid transferase, EC 2.4.99.12
   CMP-3-deoxy-D-manno-octulosonate + 2,3,23-Tetrakis(beta-hydroxymyristoyl)-D-glucosaminyl-1,6-beta-D-glucosamine 1,4-bisphosphate → CMP + H+ + KDO-lipid IV(A)  (cytosol)

20. sedoheptulose 7-phosphate isomerase (reversible), EC 5.3.1.-
   Sedoheptulose 7-phosphate ⇌ D-Glycero-D-manno-heptose 7-phosphate  (cytosol)

21. D-glycero-D-manno-heptose 7-phosphate kinase, EC 2.7.1.167, 2.7.7.70
   ATP + D-Glycero-D-manno-heptose 7-phosphate → ADP + D-Glycero-D-manno-heptose 1,7-bisphosphate + H+  (cytosol)

22. D-glycero-D-manno-heptose 1,7-bisphosphate phosphatase, EC 3.1.3.82, 3.1.3.83
   D-Glycero-D-manno-heptose 1,7-bisphosphate + H2O → D-Glycero-D-manno-heptose 1-phosphate + phosphate  (cytosol)
   Genes: ECP02999171_RS01815

23. D-glycero-D-manno-hepose 1-phosphate adenyltransferase, EC 2.7.1.167, 2.7.7.70
   ATP + D-Glycero-D-manno-heptose 1-phosphate + H+ → ADP-D-glycero-D-manno-heptose + Diphosphate  (cytosol)

24. ADP-D-glycero-D-manno-heptose epimerase, EC 5.1.3.20
   ADP-D-glycero-D-manno-heptose → ADP-L-glycero-D-manno-heptose  (cytosol)
   Genes: ECP02999171_RS23065

25. dTDP-4-dehydrorhamnose reductase, reversible, EC 1.1.1.133
   dTDP-4-dehydro-6-deoxy-L-mannose(2-) + H+ + NADPH ⇌ dTDP-L-rhamnose + NADP+  (cytosol)
   Genes: ECP02999171_RS13410 or ECP02999171_RS13355

26. UDP-3-O-acetylglucosamine deacetylase, EC 3.5.1.108
   H2O + UDP-3-O-(3-hydroxytetradecanoyl)-N-acetylglucosamine → Acetate + UDP-3-O-(3-hydroxytetradecanoyl)-D-glucosamine  (cytosol)
   Genes: ECP02999171_RS01285

27. UDP-3-O-(3-hydroxymyristoyl)glucosamine acyltransferase, EC 2.3.1.191
   (R)-3-Hydroxytetradecanoyl-[acyl-carrier protein] + UDP-3-O-(3-hydroxytetradecanoyl)-D-glucosamine → acyl carrier protein + H+ + UDP-2,3-bis(3-hydroxytetradecanoyl)glucosamine  (cytosol)
   Genes: ECP02999171_RS01695

28. Lipid A disaccaride synthase, EC 2.4.1.182
   2,3-Bis(3-hydroxytetradecanoyl)-beta-D-glucosaminyl 1-phosphate + UDP-2,3-bis(3-hydroxytetradecanoyl)glucosamine → H+ + Lipid A Disaccharide + UDP  (cytosol)
   Genes: ECP02999171_RS01710

29. Tetraacyldisaccharide 4kinase, EC 2.7.1.130
   ATP + Lipid A Disaccharide → ADP + H+ + 2,3,23-Tetrakis(beta-hydroxymyristoyl)-D-glucosaminyl-1,6-beta-D-glucosamine 1,4-bisphosphate  (cytosol)
   Genes: ECP02999171_RS05960

30. UDP-sugar hydrolase, EC 3.6.1.45
   H2O + UDP-2,3-bis(3-hydroxytetradecanoyl)glucosamine → 2 H+ + 2,3-Bis(3-hydroxytetradecanoyl)-beta-D-glucosaminyl 1-phosphate + UMP  (cytosol)
   Genes: ECP02999171_RS03670